One subsystem of iPAU1129 (draeger-lab/SBMLsqueezer), a genome-scale metabolic model of Pseudomonas aeruginosa UCBPP-PA14: 3 reactions and 2 genes.

1. 3-aminopropanaldehyde dehydrogenase, EC 1.2.1.3, 1.2.1.5, 1.2.1.19
   NAD + H2O + 3-aminopropanaldehyde <=> NADH + H+ + beta-Alanine  (cytoplasm)
   Genes: PA14_70140

2. aspartate 1-decarboxylase, EC 4.1.1.11, 4.1.1.15
   H+ + L-Aspartate => CO2 + beta-Alanine  (cytoplasm)
   Genes: PA14_62600

3. 1,3-diaminopropane oxidase, EC 1.4.3.21, 1.4.3.22
   H2O + O2 + 1,3-Propanediamine => H2O2 + NH3 + 3-Aminopropanal  (cytoplasm)

Genes: PA14_70140, PA14_62600

Subsystem: beta-Alanine metabolism